One subsystem of Path2Models BMID000000142051, a genome-scale metabolic model of Chlamydia psittaci GR9: 31 reactions and 25 genes.
The model assigns no subsystems; reactions are grouped by the KEGG pathway of their KEGG reaction, so a group may be only a fragment of its pathway. Arrows are two-way because the pipeline did not curate directions.

1. ATP:UMP phosphotransferase, EC 2.7.4.14, 2.7.4.22, 2.7.4.25, 2.7.4.4
   UDP + ADP ⇌ ATP + UMP(2-)  (intracellular)
   Genes: B598_0056 or B598_0196
   KEGG R00158

2. Uridine 5'-monophosphate phosphohydrolase, EC 3.1.3.1, 3.1.3.2, 3.1.3.25, 3.1.3.31, 3.1.3.5, 3.1.4.16
   H2O + UMP(2-) ⇌ uridine + phosphate  (intracellular)
   Genes: B598_0569
   KEGG R00963

3. Uridine triphosphate pyrophosphohydrolase, EC 3.1.3.31, 3.1.4.1, 3.6.1.19, 3.6.1.23, 3.6.1.8, 3.6.1.9
   H(+) + diphosphate(3-) + UMP(2-) ⇌ UTP (3-) + H2O  (intracellular)
   Genes: B598_1053
   KEGG R00662

4. UTP:RNA uridylyltransferase, EC 2.7.7.48, 2.7.7.52, 2.7.7.6
   diphosphate(3-) + A 3'-phosphopolynucleotide ⇌ UTP (3-) + A 3'-phosphopolynucleotide  (intracellular)
   Genes: B598_0130 or B598_0735 or B598_0736
   KEGG R00443

5. polyribonucleotide:phosphate uridylyltransferase, EC 2.7.7.8
   UDP + A 3'-phosphopolynucleotide ⇌ A 3'-phosphopolynucleotide + phosphate  (intracellular)
   Genes: B598_0811
   KEGG R00438

6. CTP:RNA cytidylyltransferase (DNA-directed), EC 2.7.7.48, 2.7.7.6
   A 3'-phosphopolynucleotide + CTP(3-) ⇌ diphosphate(3-) + A 3'-phosphopolynucleotide  (intracellular)
   Genes: B598_0130 or B598_0735 or B598_0736
   KEGG R00442

7. polyribonucleotide:phosphate cytidylyltransferase, EC 2.7.7.8
   CDP + A 3'-phosphopolynucleotide ⇌ A 3'-phosphopolynucleotide + phosphate  (intracellular)
   Genes: B598_0811
   KEGG R00440

8. Orotidine-5'-phosphate:diphosphate phospho-alpha-D-ribosyl-transferase, EC 2.4.2.10
   orotate + 5-phosphoribosyl diphosphate ⇌ diphosphate(3-) + orotidine 5'-phosphate(3-)  (intracellular)
   Genes: B598_0151
   KEGG R01870

9. Deoxycytidine triphosphate:DNA deoxynucleotidyltransferase (DNA-directed), EC 2.7.7.7
   diphosphate(3-) + DNA ⇌ dCTP(3-) + DNA  (intracellular)
   Genes: B598_0088 or B598_0100 or B598_0146 or B598_0367 or B598_0420 or B598_0453 or B598_0491 or B598_0556
   KEGG R00377

10. ATP:dCDP phosphotransferase, EC 2.7.4.6
   H(+) + ATP + dCDP ⇌ dCTP(3-) + ADP  (intracellular)
   Genes: B598_0138
   KEGG R02326

11. dCTP aminohydrolase, EC 3.5.4.13, 3.5.4.14
   H(+) + H2O + dCTP(3-) ⇌ NH4(+) + dUTP(3-)  (intracellular)
   Genes: B598_0443
   KEGG R02325

12. dUTP nucleotidohydrolase, EC 3.6.1.19, 3.6.1.23
   H2O + dUTP(3-) ⇌ H(+) + diphosphate(3-) + dUMP  (intracellular)
   Genes: B598_0379 or B598_1053
   KEGG R02100

13. ATP:dUMP phosphotransferase, EC 2.7.4.14, 2.7.4.22, 2.7.4.25, 2.7.4.4, 2.7.4.9, 2.7.4.-
   dUDP + ADP ⇌ dUMP + ATP  (intracellular)
   Genes: B598_0555
   KEGG R02098

14. deoxythymidine triphosphate:DNA deoxynucleotidyltransferase (DNA-directed), EC 2.7.7.7
   diphosphate(3-) + DNA ⇌ dTTP(3-) + DNA  (intracellular)
   Genes: B598_0088 or B598_0100 or B598_0146 or B598_0367 or B598_0420 or B598_0453 or B598_0491 or B598_0556
   KEGG R00378

15. ATP:dTDP phosphotransferase, EC 2.7.4.6
   H(+) + dTDP + ATP ⇌ dTTP(3-) + ADP  (intracellular)
   Genes: B598_0138
   KEGG R02093

16. ATP:dUDP phosphotransferase, EC 2.7.4.6
   H(+) + ATP + dUDP ⇌ dUTP(3-) + ADP  (intracellular)
   Genes: B598_0138
   KEGG R02331

17. CTP aminohydrolase, EC 3.5.4.13
   H(+) + H2O + CTP(3-) ⇌ UTP (3-) + NH4(+)  (intracellular)
   Genes: B598_0443
   KEGG R00568

18. UTP:ammonia ligase (ADP-forming), EC 6.3.4.2
   2 H(+) + CTP(3-) + ADP + phosphate ⇌ UTP (3-) + NH4(+) + ATP  (intracellular)
   Genes: B598_0638
   KEGG R00571

19. ATP:UDP phosphotransferase, EC 2.7.4.6
   H(+) + UDP + ATP ⇌ UTP (3-) + ADP  (intracellular)
   Genes: B598_0138
   KEGG R00156

20. UTP:L-glutamine amido-ligase (ADP-forming), EC 6.3.4.2
   2 H(+) + CTP(3-) + ADP + L-glutamate + phosphate ⇌ UTP (3-) + H2O + ATP + L-glutamine zwitterion  (intracellular)
   Genes: B598_0638
   KEGG R00573

21. ATP:CDP phosphotransferase, EC 2.7.4.3, 2.7.4.6
   H(+) + CDP + ATP ⇌ CTP(3-) + ADP  (intracellular)
   Genes: B598_0138
   KEGG R00570

22. ATP:CMP phosphotransferase, EC 2.7.4.14, 2.7.4.25, 2.7.4.3
   CDP + ADP ⇌ ATP + CMP  (intracellular)
   Genes: B598_0196
   KEGG R00512

23. Cytidine-5'-monophosphate phosphohydrolase, EC 3.1.3.1, 3.1.3.2, 3.1.3.5
   H2O + CMP ⇌ cytidine + phosphate  (intracellular)
   Genes: B598_0569
   KEGG R00511

24. ATP:dTMP phosphotransferase, EC 2.7.4.12, 2.7.4.9
   dTDP + ADP ⇌ dTMP + ATP  (intracellular)
   Genes: B598_0555
   KEGG R02094

25. Thymidylate 5'-phosphohydrolase, EC 3.1.3.35, 3.1.3.5
   H2O + dTMP ⇌ thymidine + phosphate  (intracellular)
   Genes: B598_0569
   KEGG R01569

26. 2'-Deoxyuridine 5'-diphosphate:oxidized-thioredoxin 2'-oxidoreductase, EC 1.17.4.1
   thioredoxin + UDP ⇌ thioredoxin disulfide + H2O + dUDP  (intracellular)
   Genes: B598_0826 or B598_0827
   KEGG R02018

27. NADPH:oxidized-thioredoxin oxidoreductase, EC 1.6.4.5, 1.8.1.9
   H(+) + thioredoxin disulfide + NADPH ⇌ thioredoxin + NADP(+)  (intracellular)
   Genes: B598_0514
   KEGG R02016

28. 2'-Deoxycytidine diphosphate:oxidized-thioredoxin 2'-oxidoreductase, EC 1.17.4.1
   thioredoxin + CDP ⇌ thioredoxin disulfide + H2O + dCDP  (intracellular)
   Genes: B598_0826 or B598_0827
   KEGG R02024

29. ATP:dCMP phosphotransferase, EC 2.7.4.14, 2.7.4.25, 2.7.4.-
   dCDP + ADP ⇌ dCMP(2-) + ATP  (intracellular)
   Genes: B598_0196
   KEGG R01665

30. 2'-Deoxycytidine 5'-monophosphate phosphohydrolase, EC 3.1.3.-, 3.1.3.5
   H2O + dCMP(2-) ⇌ 2'-deoxycytidine + phosphate  (intracellular)
   Genes: B598_0569
   KEGG R01664

31. dCDP nucleotidohydrolase, EC 3.6.1.12, 3.6.1.15, 3.6.1.19, 3.6.1.6, 3.6.1.9
   H2O + dCDP ⇌ H(+) + dCMP(2-) + phosphate  (intracellular)
   Genes: B598_0196
   KEGG R01667

Subsystem: Pyrimidine metabolism